One subsystem of iexGF_MM_BT (opencobra/cobratoolbox), a genome-scale metabolic model of Bacteroides thetaiotaomicron VPI-5482: 9 reactions and 1 gene.

- MM3amp + MMh2o => MMadn + MMpi in the compartment l. 3'-nucleotidase (AMP), lysosome, encoded by 11432.1.
- MMh2o + MMump => MMpi + MMuri in the compartment l. 5'-nucleotidase (UMP), lysosome, encoded by 11432.1.
- MMh2o + MMdcmp => MMpi + MMdcyt in the compartment l. 5'-nucleotidase (dCMP), lysosomal, encoded by 11432.1.
- MMh2o + MMcmp => MMpi + MMcytd in the compartment l. 5'-nucleotidase (CMP), lysosome, encoded by 11432.1.
- MMh2o + MMdtmp => MMpi + MMthymd in the compartment l. 5'-nucleotidase (dTMP), lysosomal, encoded by 11432.1.
- MMh2o + MMdamp => MMpi + MMdad-2 in the compartment l. 5'-nucleotidase (dAMP), lysosome, encoded by 11432.1.
- MMh2o + MMamp => MMadn + MMpi in the compartment l. 5'-nucleotidase (AMP), lysosome, encoded by 11432.1.
- MMh2o + MMdgmp => MMpi + MMdgsn in the compartment l. 5'-nucleotidase (dGMP), lysosomal, encoded by 11432.1.
- MMh2o + MMgmp => MMpi + MMgsn in the compartment l. 5'-nucleotidase (GMP), lysosome, encoded by 11432.1.

Subsystem: Nucleic acid degradation